Metabolic pathways - Candidatus Symbiobacter mobilis (part 1 of 5)
KEGG pathway cbx01100
Organism: Candidatus Symbiobacter mobilis (Prokaryotes > Bacteria > Betaproteobacteria > Symbiobacter)
Derived from the reference map by orthology, which does not show that the pathway is active here.
Class: Pathway map

Fatty acid biosynthesis, elongation (module M00083, complete in this genome)
(1) Acetyl-[acyl-carrier protein] + Malonyl-[acyl-carrier protein] <=> Acetoacetyl-[acp]. Acetyl-[acyl-carrier protein] + Malonyl-[acyl-carrier protein] <=> Acetoacetyl-[acp] + CO2 + Acyl-carrier protein (R04355, EC 2.3.1.179). Catalysed by 3-oxoacyl-[acyl-carrier-protein] synthase II: fabF (Cenrod_0764).
(2) Acetoacetyl-[acp] <=> (3R)-3-Hydroxybutanoyl-[acyl-carrier protein]. (3R)-3-Hydroxybutanoyl-[acyl-carrier protein] + NADP+ <=> Acetoacetyl-[acp] + NADPH + H+ (R04533, EC 1.1.1.100). Catalysed by 3-oxoacyl-[acyl-carrier protein] reductase: fabG (Cenrod_0761).
(3) (3R)-3-Hydroxybutanoyl-[acyl-carrier protein] <=> But-2-enoyl-[acyl-carrier protein]. (3R)-3-Hydroxybutanoyl-[acyl-carrier protein] <=> But-2-enoyl-[acyl-carrier protein] + H2O (R04428, EC 4.2.1.59). Catalysed by 3-hydroxyacyl-[acyl-carrier-protein] dehydratase: fabZ (Cenrod_0026).
(4) But-2-enoyl-[acyl-carrier protein] <=> Butyryl-[acp]. Butyryl-[acp] + NAD+ <=> But-2-enoyl-[acyl-carrier protein] + NADH + H+ (R04429, EC 1.3.1.9). Catalysed by enoyl-[acyl-carrier protein] reductase I: fabI (Cenrod_0990). Alternatively: Butyryl-[acp] + NADP+ <=> But-2-enoyl-[acyl-carrier protein] + NADPH + H+ (R04430, EC 1.3.1.10). Catalysed by enoyl-[acyl-carrier protein] reductase I: fabI.
(5) Butyryl-[acp] + Malonyl-[acyl-carrier protein] <=> 3-Oxohexanoyl-[acp]. Butyryl-[acp] + Malonyl-[acyl-carrier protein] <=> 3-Oxohexanoyl-[acp] + CO2 + Acyl-carrier protein (R04952, EC 2.3.1.179). Catalysed by 3-oxoacyl-[acyl-carrier-protein] synthase II: fabF.
(6) 3-Oxohexanoyl-[acp] <=> (3R)-3-Hydroxyhexanoyl-[acyl-carrier protein]. (3R)-3-Hydroxyhexanoyl-[acyl-carrier protein] + NADP+ <=> 3-Oxohexanoyl-[acp] + NADPH + H+ (R04953, EC 1.1.1.100). Catalysed by 3-oxoacyl-[acyl-carrier protein] reductase: fabG.
(7) (3R)-3-Hydroxyhexanoyl-[acyl-carrier protein] <=> trans-Hex-2-enoyl-[acp]. (3R)-3-Hydroxyhexanoyl-[acyl-carrier protein] <=> trans-Hex-2-enoyl-[acp] + H2O (R04954, EC 4.2.1.59). Catalysed by 3-hydroxyacyl-[acyl-carrier-protein] dehydratase: fabZ.
(8) trans-Hex-2-enoyl-[acp] <=> Hexanoyl-[acp]. Hexanoyl-[acp] + NAD+ <=> trans-Hex-2-enoyl-[acp] + NADH + H+ (R04955, EC 1.3.1.9). Catalysed by enoyl-[acyl-carrier protein] reductase I: fabI. Alternatively: Hexanoyl-[acp] + NADP+ <=> trans-Hex-2-enoyl-[acp] + NADPH + H+ (R04956, EC 1.3.1.10). Catalysed by enoyl-[acyl-carrier protein] reductase I: fabI.
(9) Hexanoyl-[acp] + Malonyl-[acyl-carrier protein] <=> 3-Oxooctanoyl-[acp]. Hexanoyl-[acp] + Malonyl-[acyl-carrier protein] <=> 3-Oxooctanoyl-[acp] + CO2 + Acyl-carrier protein (R04957, EC 2.3.1.179). Catalysed by 3-oxoacyl-[acyl-carrier-protein] synthase II: fabF.
(10) 3-Oxooctanoyl-[acp] <=> (3R)-3-Hydroxyoctanoyl-[acyl-carrier protein]. (3R)-3-Hydroxyoctanoyl-[acyl-carrier protein] + NADP+ <=> 3-Oxooctanoyl-[acp] + NADPH + H+ (R04536, EC 1.1.1.100). Catalysed by 3-oxoacyl-[acyl-carrier protein] reductase: fabG.
(11) (3R)-3-Hydroxyoctanoyl-[acyl-carrier protein] <=> trans-Oct-2-enoyl-[acp]. (3R)-3-Hydroxyoctanoyl-[acyl-carrier protein] <=> trans-Oct-2-enoyl-[acp] + H2O (R04537, EC 4.2.1.59). Catalysed by 3-hydroxyacyl-[acyl-carrier-protein] dehydratase: fabZ.
(12) trans-Oct-2-enoyl-[acp] <=> Octanoyl-[acp]. Octanoyl-[acp] + NAD+ <=> trans-Oct-2-enoyl-[acp] + NADH + H+ (R04958, EC 1.3.1.9). Catalysed by enoyl-[acyl-carrier protein] reductase I: fabI. Alternatively: Octanoyl-[acp] + NADP+ <=> trans-Oct-2-enoyl-[acp] + NADPH + H+ (R04959, EC 1.3.1.10). Catalysed by enoyl-[acyl-carrier protein] reductase I: fabI.
(13) Octanoyl-[acp] + Malonyl-[acyl-carrier protein] <=> 3-Oxodecanoyl-[acp]. Octanoyl-[acp] + Malonyl-[acyl-carrier protein] <=> 3-Oxodecanoyl-[acp] + CO2 + Acyl-carrier protein (R04960, EC 2.3.1.179). Catalysed by 3-oxoacyl-[acyl-carrier-protein] synthase II: fabF.
(14) 3-Oxodecanoyl-[acp] <=> (3R)-3-Hydroxydecanoyl-[acyl-carrier protein]. (3R)-3-Hydroxydecanoyl-[acyl-carrier protein] + NADP+ <=> 3-Oxodecanoyl-[acp] + NADPH (R04534, EC 1.1.1.100). Catalysed by 3-oxoacyl-[acyl-carrier protein] reductase: fabG.
(15) (3R)-3-Hydroxydecanoyl-[acyl-carrier protein] <=> trans-Dec-2-enoyl-[acp]. (3R)-3-Hydroxydecanoyl-[acyl-carrier protein] <=> trans-Dec-2-enoyl-[acp] + H2O (R04535, EC 4.2.1.59). Catalysed by 3-hydroxyacyl-[acyl-carrier-protein] dehydratase: fabZ.
(16) trans-Dec-2-enoyl-[acp] <=> Decanoyl-[acp]. Decanoyl-[acp] + NAD+ <=> trans-Dec-2-enoyl-[acp] + NADH + H+ (R04961, EC 1.3.1.9). Catalysed by enoyl-[acyl-carrier protein] reductase I: fabI. Alternatively: Decanoyl-[acp] + NADP+ <=> trans-Dec-2-enoyl-[acp] + NADPH + H+ (R04962, EC 1.3.1.10). Catalysed by enoyl-[acyl-carrier protein] reductase I: fabI.
(17) Decanoyl-[acp] + Malonyl-[acyl-carrier protein] <=> 3-Oxododecanoyl-[acp]. Decanoyl-[acp] + Malonyl-[acyl-carrier protein] <=> 3-Oxododecanoyl-[acp] + CO2 + Acyl-carrier protein (R04963, EC 2.3.1.179). Catalysed by 3-oxoacyl-[acyl-carrier-protein] synthase II: fabF.
(18) 3-Oxododecanoyl-[acp] <=> (3R)-3-Hydroxydodecanoyl-[acyl-carrier protein]. (3R)-3-Hydroxydodecanoyl-[acyl-carrier protein] + NADP+ <=> 3-Oxododecanoyl-[acp] + NADPH + H+ (R04964, EC 1.1.1.100). Catalysed by 3-oxoacyl-[acyl-carrier protein] reductase: fabG.
(19) (3R)-3-Hydroxydodecanoyl-[acyl-carrier protein] <=> trans-Dodec-2-enoyl-[acp]. (3R)-3-Hydroxydodecanoyl-[acyl-carrier protein] <=> trans-Dodec-2-enoyl-[acp] + H2O (R04965, EC 4.2.1.59). Catalysed by 3-hydroxyacyl-[acyl-carrier-protein] dehydratase: fabZ.
(20) trans-Dodec-2-enoyl-[acp] <=> Dodecanoyl-[acyl-carrier protein]. Dodecanoyl-[acyl-carrier protein] + NAD+ <=> trans-Dodec-2-enoyl-[acp] + NADH + H+ (R04724, EC 1.3.1.9). Catalysed by enoyl-[acyl-carrier protein] reductase I: fabI. Alternatively: Dodecanoyl-[acyl-carrier protein] + NADP+ <=> trans-Dodec-2-enoyl-[acp] + NADPH + H+ (R04725, EC 1.3.1.10). Catalysed by enoyl-[acyl-carrier protein] reductase I: fabI.
(21) Dodecanoyl-[acyl-carrier protein] + Malonyl-[acyl-carrier protein] <=> 3-Oxotetradecanoyl-[acp]. Dodecanoyl-[acyl-carrier protein] + Malonyl-[acyl-carrier protein] <=> 3-Oxotetradecanoyl-[acp] + CO2 + Acyl-carrier protein (R04726, EC 2.3.1.179). Catalysed by 3-oxoacyl-[acyl-carrier-protein] synthase II: fabF.
(22) 3-Oxotetradecanoyl-[acp] <=> (3R)-3-Hydroxytetradecanoyl-[acyl-carrier protein]. (3R)-3-Hydroxytetradecanoyl-[acyl-carrier protein] + NADP+ <=> 3-Oxotetradecanoyl-[acp] + NADPH + H+ (R04566, EC 1.1.1.100). Catalysed by 3-oxoacyl-[acyl-carrier protein] reductase: fabG.
(23) (3R)-3-Hydroxytetradecanoyl-[acyl-carrier protein] <=> trans-Tetradec-2-enoyl-[acp]. (3R)-3-Hydroxytetradecanoyl-[acyl-carrier protein] <=> trans-Tetradec-2-enoyl-[acp] + H2O (R04568, EC 4.2.1.59). Catalysed by 3-hydroxyacyl-[acyl-carrier-protein] dehydratase: fabZ.
(24) trans-Tetradec-2-enoyl-[acp] <=> Tetradecanoyl-[acp]. Tetradecanoyl-[acp] + NAD+ <=> trans-Tetradec-2-enoyl-[acp] + NADH + H+ (R04966, EC 1.3.1.9). Catalysed by enoyl-[acyl-carrier protein] reductase I: fabI. Alternatively: Tetradecanoyl-[acp] + NADP+ <=> trans-Tetradec-2-enoyl-[acp] + NADPH + H+ (R04967, EC 1.3.1.10). Catalysed by enoyl-[acyl-carrier protein] reductase I: fabI.
(25) Tetradecanoyl-[acp] + Malonyl-[acyl-carrier protein] <=> 3-Oxohexadecanoyl-[acp]. Tetradecanoyl-[acp] + Malonyl-[acyl-carrier protein] <=> 3-Oxohexadecanoyl-[acp] + CO2 + Acyl-carrier protein (R04968, EC 2.3.1.179). Catalysed by 3-oxoacyl-[acyl-carrier-protein] synthase II: fabF.
(26) 3-Oxohexadecanoyl-[acp] <=> (3R)-3-Hydroxypalmitoyl-[acyl-carrier protein]. (3R)-3-Hydroxypalmitoyl-[acyl-carrier protein] + NADP+ <=> 3-Oxohexadecanoyl-[acp] + NADPH + H+ (R04543, EC 1.1.1.100). Catalysed by 3-oxoacyl-[acyl-carrier protein] reductase: fabG.
(27) (3R)-3-Hydroxypalmitoyl-[acyl-carrier protein] <=> trans-Hexadec-2-enoyl-[acp]. (3R)-3-Hydroxypalmitoyl-[acyl-carrier protein] <=> trans-Hexadec-2-enoyl-[acp] + H2O (R04544, EC 4.2.1.59). Catalysed by 3-hydroxyacyl-[acyl-carrier-protein] dehydratase: fabZ.
(28) trans-Hexadec-2-enoyl-[acp] <=> Hexadecanoyl-[acp]. Hexadecanoyl-[acp] + NAD+ <=> trans-Hexadec-2-enoyl-[acp] + NADH + H+ (R04969, EC 1.3.1.9). Catalysed by enoyl-[acyl-carrier protein] reductase I: fabI. Alternatively: Hexadecanoyl-[acp] + NADP+ <=> trans-Hexadec-2-enoyl-[acp] + NADPH + H+ (R04970, EC 1.3.1.10). Catalysed by enoyl-[acyl-carrier protein] reductase I: fabI.

Citrate cycle (TCA cycle, Krebs cycle) (module M00009, complete in this genome)
(1) Acetyl-CoA + Oxaloacetate <=> Citrate. Citrate + CoA <=> Acetyl-CoA + H2O + Oxaloacetate (R00351, EC 2.3.3.1). Catalysed by citrate synthase: gltA (Cenrod_2468).
(2) Citrate <=> Isocitrate. Citrate <=> cis-Aconitate + H2O (R01325, EC 4.2.1.3). Catalysed by aconitate hydratase 2 / 2-methylisocitrate dehydratase: acnB (Cenrod_2712). Then: Isocitrate <=> cis-Aconitate + H2O (R01900, EC 4.2.1.3). Catalysed by aconitate hydratase 2 / 2-methylisocitrate dehydratase: acnB. Alternatively: Citrate <=> Isocitrate (R01324, EC 4.2.1.3). Catalysed by aconitate hydratase 2 / 2-methylisocitrate dehydratase: acnB.
(3) Isocitrate <=> 2-Oxoglutarate. Isocitrate + NADP+ <=> Oxalosuccinate + NADPH + H+ (R01899, EC 1.1.1.42). Catalysed by isocitrate dehydrogenase: icd (Cenrod_1010). Then: Oxalosuccinate <=> 2-Oxoglutarate + CO2 (R00268, EC 1.1.1.42). Catalysed by isocitrate dehydrogenase: icd. Alternatively: Isocitrate + NADP+ <=> 2-Oxoglutarate + CO2 + NADPH + H+ (R00267, EC 1.1.1.42). Catalysed by isocitrate dehydrogenase: icd.
(4) 2-Oxoglutarate + Enzyme N6-(lipoyl)lysine => [Dihydrolipoyllysine-residue succinyltransferase] S-succinyldihydrolipoyllysine. 2-Oxoglutarate + Thiamin diphosphate <=> 3-Carboxy-1-hydroxypropyl-ThPP + CO2 (R00621, EC 1.2.4.2). Catalysed by 2-oxoglutarate dehydrogenase E1 component: sucA (Cenrod_0301). Then: 3-Carboxy-1-hydroxypropyl-ThPP + Enzyme N6-(lipoyl)lysine <=> [Dihydrolipoyllysine-residue succinyltransferase] S-succinyldihydrolipoyllysine + Thiamin diphosphate (R03316, EC 1.2.4.2). Catalysed by 2-oxoglutarate dehydrogenase E1 component: sucA. Alternatively: 2-Oxoglutarate + Enzyme N6-(lipoyl)lysine <=> [Dihydrolipoyllysine-residue succinyltransferase] S-succinyldihydrolipoyllysine + CO2 (R01700, EC 1.2.4.2). Catalysed by 2-oxoglutarate dehydrogenase E1 component: sucA.
(5) [Dihydrolipoyllysine-residue succinyltransferase] S-succinyldihydrolipoyllysine => Succinyl-CoA + Enzyme N6-(dihydrolipoyl)lysine. Succinyl-CoA + Enzyme N6-(dihydrolipoyl)lysine <=> CoA + [Dihydrolipoyllysine-residue succinyltransferase] S-succinyldihydrolipoyllysine (R02570, EC 2.3.1.61). Catalysed by 2-oxoglutarate dehydrogenase E2 component (dihydrolipoamide succinyltransferase): sucB (Cenrod_0302).
(6) Enzyme N6-(dihydrolipoyl)lysine <=> Enzyme N6-(lipoyl)lysine. Enzyme N6-(dihydrolipoyl)lysine + NAD+ <=> Enzyme N6-(lipoyl)lysine + NADH + H+ (R07618, EC 1.8.1.4). Catalysed by dihydrolipoyl dehydrogenase: Cenrod_0303.
(7) Succinyl-CoA <=> Succinate. ATP + Succinate + CoA <=> ADP + Orthophosphate + Succinyl-CoA (R00405, EC 6.2.1.5). Catalysed by succinyl-CoA synthetase alpha subunit: sucD (Cenrod_2531); succinyl-CoA synthetase beta subunit: sucC (Cenrod_2532).
(8) Succinate <=> Fumarate. Quinone + Succinate <=> Hydroquinone + Fumarate (R02164, EC 1.3.5.1). Catalysed by succinate dehydrogenase flavoprotein subunit: sdhA (Cenrod_2471); succinate dehydrogenase iron-sulfur subunit: sdhB (Cenrod_2470); succinate dehydrogenase cytochrome b subunit: sdhC (Cenrod_2473); succinate dehydrogenase membrane anchor subunit: sdhD (Cenrod_2472).
(9) Fumarate <=> (S)-Malate. (S)-Malate <=> Fumarate + H2O (R01082, EC 4.2.1.2). Catalysed by fumarate hydratase, class I: Cenrod_0338.
(10) (S)-Malate <=> Oxaloacetate. (S)-Malate + NAD+ <=> Oxaloacetate + NADH + H+ (R00342, EC 1.1.1.37). Catalysed by malate dehydrogenase: mdh (Cenrod_2474).

Valine/isoleucine biosynthesis, pyruvate => valine / 2-oxobutanoate => isoleucine (module M00019, complete in this genome)
(1) Pyruvate <=> (S)-2-Acetolactate. (S)-2-Acetolactate + CO2 <=> 2 Pyruvate (R00226, EC 2.2.1.6). Catalysed by acetolactate synthase I/II/III large subunit: Cenrod_0124, Cenrod_1398; acetolactate synthase I/III small subunit: Cenrod_0123.
(2) (S)-2-Acetolactate <=> 3-Hydroxy-3-methyl-2-oxobutanoic acid (R05071, EC 1.1.1.86). Catalysed by ketol-acid reductoisomerase: ilvC (Cenrod_0122).
(3) 3-Hydroxy-3-methyl-2-oxobutanoic acid => (R)-2,3-Dihydroxy-3-methylbutanoate. (R)-2,3-Dihydroxy-3-methylbutanoate + NADP+ <=> 3-Hydroxy-3-methyl-2-oxobutanoic acid + NADPH + H+ (R04440, EC 1.1.1.86). Catalysed by ketol-acid reductoisomerase: ilvC.
* Alternative to steps 2-3: (S)-2-Acetolactate => (R)-2,3-Dihydroxy-3-methylbutanoate. (R)-2,3-Dihydroxy-3-methylbutanoate + NADP+ <=> (S)-2-Acetolactate + NADPH + H+ (R04439, EC 1.1.1.86). Catalysed by ketol-acid reductoisomerase: ilvC.
(4) (R)-2,3-Dihydroxy-3-methylbutanoate <=> 3-Methyl-2-oxobutanoic acid. (R)-2,3-Dihydroxy-3-methylbutanoate <=> 3-Methyl-2-oxobutanoic acid + H2O (R04441, EC 4.2.1.9). Catalysed by dihydroxy-acid dehydratase: Cenrod_1632.
(5) 3-Methyl-2-oxobutanoic acid <=> L-Valine. L-Valine + 2-Oxoglutarate <=> 3-Methyl-2-oxobutanoic acid + L-Glutamate (R01214, EC 2.6.1.42). Catalysed by branched-chain amino acid aminotransferase: ilvE (Cenrod_0434).
(6) New starting compound: 2-Oxobutanoate <=> (S)-2-Aceto-2-hydroxybutanoate. Pyruvate + 2-Oxobutanoate <=> (S)-2-Aceto-2-hydroxybutanoate + CO2 (R08648, EC 2.2.1.6). Catalysed by acetolactate synthase I/II/III large subunit: Cenrod_0124, Cenrod_1398; acetolactate synthase I/III small subunit: Cenrod_0123.
(7) (S)-2-Aceto-2-hydroxybutanoate <=> (R)-3-Hydroxy-3-methyl-2-oxopentanoate (R05069, EC 1.1.1.86). Catalysed by ketol-acid reductoisomerase: ilvC.
(8) (R)-3-Hydroxy-3-methyl-2-oxopentanoate => (R)-2,3-Dihydroxy-3-methylpentanoate. (R)-2,3-Dihydroxy-3-methylpentanoate + NADP+ <=> (R)-3-Hydroxy-3-methyl-2-oxopentanoate + NADPH + H+ (R05068, EC 1.1.1.86). Catalysed by ketol-acid reductoisomerase: ilvC.
(9) (R)-2,3-Dihydroxy-3-methylpentanoate <=> (S)-3-Methyl-2-oxopentanoic acid. (R)-2,3-Dihydroxy-3-methylpentanoate <=> (S)-3-Methyl-2-oxopentanoic acid + H2O (R05070, EC 4.2.1.9). Catalysed by dihydroxy-acid dehydratase: Cenrod_1632.
(10) (S)-3-Methyl-2-oxopentanoic acid <=> L-Isoleucine. L-Isoleucine + 2-Oxoglutarate <=> (S)-3-Methyl-2-oxopentanoic acid + L-Glutamate (R02199, EC 2.6.1.42). Catalysed by branched-chain amino acid aminotransferase: ilvE.

De novo purine biosynthesis, PRPP + glutamine => IMP (module M00048, complete in this genome)
(1) 5-Phospho-alpha-D-ribose 1-diphosphate + L-Glutamine <=> 5-Phosphoribosylamine. 5-Phosphoribosylamine + Diphosphate + L-Glutamate <=> L-Glutamine + 5-Phospho-alpha-D-ribose 1-diphosphate + H2O (R01072, EC 2.4.2.14). Catalysed by amidophosphoribosyltransferase: purF (Cenrod_2558).
(2) 5-Phosphoribosylamine <=> 5'-Phosphoribosylglycinamide. ATP + 5-Phosphoribosylamine + Glycine <=> ADP + Orthophosphate + 5'-Phosphoribosylglycinamide (R04144, EC 6.3.4.13). Catalysed by phosphoribosylamine---glycine ligase: purD (Cenrod_0728).
(3) 5'-Phosphoribosylglycinamide <=> 5'-Phosphoribosyl-N-formylglycinamide. 10-Formyltetrahydrofolate + 5'-Phosphoribosylglycinamide <=> Tetrahydrofolate + 5'-Phosphoribosyl-N-formylglycinamide (R04325, EC 2.1.2.2). Catalysed by phosphoribosylglycinamide formyltransferase 1: purN (Cenrod_0052).
(4) 5'-Phosphoribosyl-N-formylglycinamide <=> 2-(Formamido)-N1-(5'-phosphoribosyl)acetamidine. ATP + 5'-Phosphoribosyl-N-formylglycinamide + L-Glutamine + H2O <=> ADP + Orthophosphate + 2-(Formamido)-N1-(5'-phosphoribosyl)acetamidine + L-Glutamate (R04463, EC 6.3.5.3). Catalysed by phosphoribosylformylglycinamidine synthase: purL (Cenrod_2320).
(5) 2-(Formamido)-N1-(5'-phosphoribosyl)acetamidine <=> Aminoimidazole ribotide. ATP + 2-(Formamido)-N1-(5'-phosphoribosyl)acetamidine <=> ADP + Orthophosphate + Aminoimidazole ribotide (R04208, EC 6.3.3.1). Catalysed by phosphoribosylformylglycinamidine cyclo-ligase: purM (Cenrod_1030).
(6) Aminoimidazole ribotide <=> 5-Carboxyamino-1-(5-phospho-D-ribosyl)imidazole. ATP + Aminoimidazole ribotide + HCO3- <=> ADP + Orthophosphate + 5-Carboxyamino-1-(5-phospho-D-ribosyl)imidazole (R07404, EC 6.3.4.18). Catalysed by 5-(carboxyamino)imidazole ribonucleotide synthase: purK (Cenrod_1464).
(7) 5-Carboxyamino-1-(5-phospho-D-ribosyl)imidazole <=> 1-(5-Phospho-D-ribosyl)-5-amino-4-imidazolecarboxylate (R07405, EC 5.4.99.18). Catalysed by 5-(carboxyamino)imidazole ribonucleotide mutase: purE (Cenrod_1465).
(8) 1-(5-Phospho-D-ribosyl)-5-amino-4-imidazolecarboxylate <=> 1-(5'-Phosphoribosyl)-5-amino-4-(N-succinocarboxamide)-imidazole. ATP + 1-(5-Phospho-D-ribosyl)-5-amino-4-imidazolecarboxylate + L-Aspartate <=> ADP + Orthophosphate + 1-(5'-Phosphoribosyl)-5-amino-4-(N-succinocarboxamide)-imidazole (R04591, EC 6.3.2.6). Catalysed by phosphoribosylaminoimidazole-succinocarboxamide synthase: purC (Cenrod_2377).
(9) 1-(5'-Phosphoribosyl)-5-amino-4-(N-succinocarboxamide)-imidazole <=> 1-(5'-Phosphoribosyl)-5-amino-4-imidazolecarboxamide. 1-(5'-Phosphoribosyl)-5-amino-4-(N-succinocarboxamide)-imidazole <=> Fumarate + 1-(5'-Phosphoribosyl)-5-amino-4-imidazolecarboxamide (R04559, EC 4.3.2.2). Catalysed by adenylosuccinate lyase: purB (Cenrod_0313).
(10) 1-(5'-Phosphoribosyl)-5-amino-4-imidazolecarboxamide <=> 1-(5'-Phosphoribosyl)-5-formamido-4-imidazolecarboxamide. 10-Formyltetrahydrofolate + 1-(5'-Phosphoribosyl)-5-amino-4-imidazolecarboxamide <=> Tetrahydrofolate + 1-(5'-Phosphoribosyl)-5-formamido-4-imidazolecarboxamide (R04560, EC 2.1.2.3). Catalysed by phosphoribosylaminoimidazolecarboxamide formyltransferase / IMP cyclohydrolase: purH (Cenrod_0932).
(11) 1-(5'-Phosphoribosyl)-5-formamido-4-imidazolecarboxamide <=> IMP. IMP + H2O <=> 1-(5'-Phosphoribosyl)-5-formamido-4-imidazolecarboxamide (R01127, EC 3.5.4.10). Catalysed by phosphoribosylaminoimidazolecarboxamide formyltransferase / IMP cyclohydrolase: purH.

Glycolysis (Embden-Meyerhof pathway), glucose => pyruvate (module M00001, complete in this genome)
(1) alpha-D-Glucose <=> alpha-D-Glucose 6-phosphate. ATP + alpha-D-Glucose <=> ADP + alpha-D-Glucose 6-phosphate (R01786, EC 2.7.1.2). Catalysed by glucokinase: Cenrod_2051.
(2) alpha-D-Glucose 6-phosphate <=> D-Fructose 6-phosphate (R13199, EC 5.3.1.9). Catalysed by glucose-6-phosphate isomerase: pgi (Cenrod_1141).
(3) D-Fructose 6-phosphate <=> D-Fructose 1,6-bisphosphate. ATP + D-Fructose 6-phosphate <=> ADP + D-Fructose 1,6-bisphosphate (R00756, EC 2.7.1.11). Catalysed by ATP-dependent phosphofructokinase / diphosphate-dependent phosphofructokinase: pfk (Cenrod_0898).
(4) D-Fructose 1,6-bisphosphate <=> Glycerone phosphate + D-Glyceraldehyde 3-phosphate (R01068, EC 4.1.2.13). Catalysed by fructose-bisphosphate aldolase, class II: fbaA (Cenrod_1289).
(5) Glycerone phosphate <=> D-Glyceraldehyde 3-phosphate. D-Glyceraldehyde 3-phosphate <=> Glycerone phosphate (R01015, EC 5.3.1.1). Catalysed by triosephosphate isomerase (TIM): tpiA (Cenrod_1707).
(6) D-Glyceraldehyde 3-phosphate <=> 3-Phospho-D-glyceroyl phosphate. D-Glyceraldehyde 3-phosphate + Orthophosphate + NAD+ <=> 3-Phospho-D-glyceroyl phosphate + NADH + H+ (R01061, EC 1.2.1.12). Catalysed by glyceraldehyde 3-phosphate dehydrogenase (phosphorylating): gapA (Cenrod_2151).
(7) 3-Phospho-D-glyceroyl phosphate <=> 3-Phospho-D-glycerate. ATP + 3-Phospho-D-glycerate <=> ADP + 3-Phospho-D-glyceroyl phosphate (R01512, EC 2.7.2.3). Catalysed by phosphoglycerate kinase: pgk (Cenrod_2152).
(8) 3-Phospho-D-glycerate <=> 2-Phospho-D-glycerate. 2-Phospho-D-glycerate <=> 3-Phospho-D-glycerate (R01518, EC 5.4.2.11). Catalysed by 2,3-bisphosphoglycerate-dependent phosphoglycerate mutase: gpm (Cenrod_0783).
(9) 2-Phospho-D-glycerate <=> Phosphoenolpyruvate. 2-Phospho-D-glycerate <=> Phosphoenolpyruvate + H2O (R00658, EC 4.2.1.11). Catalysed by enolase 1/2/3: enoA (Cenrod_0276).
(10) Phosphoenolpyruvate <=> Pyruvate. ATP + Pyruvate <=> ADP + Phosphoenolpyruvate (R00200, EC 2.7.1.40). Catalysed by pyruvate kinase: pyk (Cenrod_1022).

Lysine biosynthesis, succinyl-DAP pathway, aspartate => lysine (module M00016, complete in this genome)
(1) L-Aspartate <=> 4-Phospho-L-aspartate. ATP + L-Aspartate <=> ADP + 4-Phospho-L-aspartate (R00480, EC 2.7.2.4). Catalysed by aspartate kinase: lysC (Cenrod_0632).
(2) 4-Phospho-L-aspartate <=> L-Aspartate 4-semialdehyde. L-Aspartate 4-semialdehyde + Orthophosphate + NADP+ <=> 4-Phospho-L-aspartate + NADPH + H+ (R02291, EC 1.2.1.11). Catalysed by aspartate-semialdehyde dehydrogenase: asd (Cenrod_2464).
(3) L-Aspartate 4-semialdehyde <=> (2S,4S)-4-Hydroxy-2,3,4,5-tetrahydrodipicolinate. L-Aspartate 4-semialdehyde + Pyruvate <=> (2S,4S)-4-Hydroxy-2,3,4,5-tetrahydrodipicolinate + H2O (R10147, EC 4.3.3.7). Catalysed by 4-hydroxy-tetrahydrodipicolinate synthase: dapA (Cenrod_0174).
(4) (2S,4S)-4-Hydroxy-2,3,4,5-tetrahydrodipicolinate <=> 2,3,4,5-Tetrahydrodipicolinate. 2,3,4,5-Tetrahydrodipicolinate + NAD+ + H2O <=> (2S,4S)-4-Hydroxy-2,3,4,5-tetrahydrodipicolinate + NADH + H+ (R04198, EC 1.17.1.8). Catalysed by 4-hydroxy-tetrahydrodipicolinate reductase: dapB (Cenrod_2504). Alternatively: 2,3,4,5-Tetrahydrodipicolinate + NADP+ + H2O <=> (2S,4S)-4-Hydroxy-2,3,4,5-tetrahydrodipicolinate + NADPH + H+ (R04199, EC 1.17.1.8). Catalysed by 4-hydroxy-tetrahydrodipicolinate reductase: dapB.
(5) 2,3,4,5-Tetrahydrodipicolinate <=> N-Succinyl-2-L-amino-6-oxoheptanedioate. Succinyl-CoA + 2,3,4,5-Tetrahydrodipicolinate + H2O <=> CoA + N-Succinyl-2-L-amino-6-oxoheptanedioate (R04365, EC 2.3.1.117). Catalysed by 2,3,4,5-tetrahydropyridine-2,6-dicarboxylate N-succinyltransferase: dapD (Cenrod_0562).
(6) N-Succinyl-2-L-amino-6-oxoheptanedioate <=> N-Succinyl-LL-2,6-diaminoheptanedioate. N-Succinyl-LL-2,6-diaminoheptanedioate + 2-Oxoglutarate <=> N-Succinyl-2-L-amino-6-oxoheptanedioate + L-Glutamate (R04475, EC 2.6.1.17). Catalysed by acetylornithine/N-succinyldiaminopimelate aminotransferase: argD (Cenrod_1020); N-succinyldiaminopimelate aminotransferase: dapC (Cenrod_0563).
(7) N-Succinyl-LL-2,6-diaminoheptanedioate <=> LL-2,6-Diaminoheptanedioate. N-Succinyl-LL-2,6-diaminoheptanedioate + H2O <=> Succinate + LL-2,6-Diaminoheptanedioate (R02734, EC 3.5.1.18). Catalysed by succinyl-diaminopimelate desuccinylase: dapE (Cenrod_0559).
(8) LL-2,6-Diaminoheptanedioate <=> meso-2,6-Diaminoheptanedioate (R02735, EC 5.1.1.7). Catalysed by diaminopimelate epimerase: dapF (Cenrod_2573).
(9) meso-2,6-Diaminoheptanedioate <=> L-Lysine. meso-2,6-Diaminoheptanedioate <=> L-Lysine + CO2 (R00451, EC 4.1.1.20). Catalysed by diaminopimelate decarboxylase: lysA (Cenrod_0132).

Heme biosynthesis, plants and bacteria, glutamate => heme (module M00121, complete in this genome)
(1) L-Glutamate <=> L-Glutamyl-tRNA(Glu). tRNA(Glu) + L-Glutamate + ATP <=> L-Glutamyl-tRNA(Glu) + Diphosphate + AMP (R05578, EC 6.1.1.17). Catalysed by glutamyl-tRNA synthetase: gltX (Cenrod_2559).
(2) L-Glutamyl-tRNA(Glu) <=> (S)-4-Amino-5-oxopentanoate. L-Glutamyl-tRNA(Glu) + NADPH + H+ <=> (S)-4-Amino-5-oxopentanoate + tRNA(Glu) + NADP+ (R04109, EC 1.2.1.70). Catalysed by glutamyl-tRNA reductase: hemA (Cenrod_2120).
(3) (S)-4-Amino-5-oxopentanoate <=> 5-Aminolevulinate. 5-Aminolevulinate <=> (S)-4-Amino-5-oxopentanoate (R02272, EC 5.4.3.8). Catalysed by glutamate-1-semialdehyde 2,1-aminomutase: hemL (Cenrod_1124).
(4) 5-Aminolevulinate <=> Porphobilinogen. 2 5-Aminolevulinate <=> Porphobilinogen + 2 H2O (R00036, EC 4.2.1.24). Catalysed by porphobilinogen synthase: hemB (Cenrod_1252).
(5) Porphobilinogen <=> Hydroxymethylbilane. 4 Porphobilinogen + H2O <=> Hydroxymethylbilane + 4 Ammonia (R00084, EC 2.5.1.61). Catalysed by hydroxymethylbilane synthase: hemC (Cenrod_1750).
(6) Hydroxymethylbilane <=> Uroporphyrinogen III. Hydroxymethylbilane <=> Uroporphyrinogen III + H2O (R03165, EC 4.2.1.75). Catalysed by uroporphyrinogen-III synthase: hemD (Cenrod_1751).
(7) Uroporphyrinogen III <=> Coproporphyrinogen III. Uroporphyrinogen III <=> Coproporphyrinogen III + 4 CO2 (R03197, EC 4.1.1.37). Catalysed by uroporphyrinogen decarboxylase: hemE (Cenrod_0880).
(8) Coproporphyrinogen III <=> Protoporphyrinogen IX. Coproporphyrinogen III + 2 S-Adenosyl-L-methionine <=> Protoporphyrinogen IX + 2 CO2 + 2 L-Methionine + 2 5'-Deoxyadenosine (R06895, EC 1.3.98.3). Catalysed by oxygen-independent coproporphyrinogen III oxidase: hemN-2 (Cenrod_2326).
(9) Protoporphyrinogen IX <=> Protoporphyrin. Protoporphyrinogen IX + 3 Quinone <=> Protoporphyrin + 3 Hydroquinone (R09489, EC 1.3.5.3). Catalysed by menaquinone-dependent protoporphyrinogen oxidase: hemG (Cenrod_0639).
(10) Protoporphyrin <=> Heme. Protoporphyrin + Fe2+ <=> Heme + 2 H+ (R00310, EC 4.98.1.1). Catalysed by protoporphyrin/coproporphyrin ferrochelatase: hemH (Cenrod_0433).

Histidine biosynthesis, PRPP => histidine (module M00026, complete in this genome)
(1) 5-Phospho-alpha-D-ribose 1-diphosphate <=> 1-(5-Phospho-D-ribosyl)-ATP. 1-(5-Phospho-D-ribosyl)-ATP + Diphosphate <=> ATP + 5-Phospho-alpha-D-ribose 1-diphosphate (R01071, EC 2.4.2.17). Catalysed by ATP phosphoribosyltransferase: hisG (Cenrod_0591); ATP phosphoribosyltransferase regulatory subunit: hisZ (Cenrod_2001).
(2) 1-(5-Phospho-D-ribosyl)-ATP <=> Phosphoribosyl-AMP. 1-(5-Phospho-D-ribosyl)-ATP + H2O <=> Phosphoribosyl-AMP + Diphosphate (R04035, EC 3.6.1.31). Catalysed by phosphoribosyl-ATP pyrophosphohydrolase: hisE (Cenrod_0740).
(3) Phosphoribosyl-AMP <=> 5-(5-Phospho-D-ribosylaminoformimino)-1-(5-phosphoribosyl)-imidazole-4-carboxamide. Phosphoribosyl-AMP + H2O <=> 5-(5-Phospho-D-ribosylaminoformimino)-1-(5-phosphoribosyl)-imidazole-4-carboxamide (R04037, EC 3.5.4.19). Catalysed by phosphoribosyl-AMP cyclohydrolase: hisI (Cenrod_0739).
(4) 5-(5-Phospho-D-ribosylaminoformimino)-1-(5-phosphoribosyl)-imidazole-4-carboxamide <=> N-(5'-Phospho-D-1'-ribulosylformimino)-5-amino-1-(5''-phospho-D-ribosyl)-4-imidazolecarboxamide (R04640, EC 5.3.1.16). Catalysed by phosphoribosylformimino-5-aminoimidazole carboxamide ribotide isomerase: hisA (Cenrod_0737).
(5) N-(5'-Phospho-D-1'-ribulosylformimino)-5-amino-1-(5''-phospho-D-ribosyl)-4-imidazolecarboxamide <=> D-erythro-1-(Imidazol-4-yl)glycerol 3-phosphate. N-(5'-Phospho-D-1'-ribulosylformimino)-5-amino-1-(5''-phospho-D-ribosyl)-4-imidazolecarboxamide + L-Glutamine <=> D-erythro-1-(Imidazol-4-yl)glycerol 3-phosphate + 1-(5'-Phosphoribosyl)-5-amino-4-imidazolecarboxamide + L-Glutamate (R04558, EC 4.3.2.10). Catalysed by imidazole glycerol-phosphate synthase subunit HisF: hisF (Cenrod_0738); imidazole glycerol-phosphate synthase subunit HisH: hisH (Cenrod_0736).
(6) D-erythro-1-(Imidazol-4-yl)glycerol 3-phosphate <=> 3-(Imidazol-4-yl)-2-oxopropyl phosphate. D-erythro-1-(Imidazol-4-yl)glycerol 3-phosphate <=> 3-(Imidazol-4-yl)-2-oxopropyl phosphate + H2O (R03457, EC 4.2.1.19). Catalysed by imidazoleglycerol-phosphate dehydratase: hisB (Cenrod_0735).
(7) 3-(Imidazol-4-yl)-2-oxopropyl phosphate <=> L-Histidinol phosphate. L-Histidinol phosphate + 2-Oxoglutarate <=> 3-(Imidazol-4-yl)-2-oxopropyl phosphate + L-Glutamate (R03243, EC 2.6.1.9). Catalysed by histidinol-phosphate aminotransferase: hisC (Cenrod_0734).
(8) L-Histidinol phosphate <=> L-Histidinol. Reaction R03013. No gene is listed for this step.
(9) L-Histidinol <=> L-Histidinal. L-Histidinol + NAD+ <=> L-Histidinal + NADH + H+ (R03012, EC 1.1.1.23). Catalysed by histidinol dehydrogenase: hisD (Cenrod_0592).
(10) L-Histidinal <=> L-Histidine. L-Histidinal + H2O + NAD+ <=> L-Histidine + NADH + H+ (R01163, EC 1.1.1.23). Catalysed by histidinol dehydrogenase: hisD.

Shikimate pathway, phosphoenolpyruvate + erythrose-4P => chorismate (module M00022, complete in this genome)
(1) Phosphoenolpyruvate + D-Erythrose 4-phosphate <=> 2-Dehydro-3-deoxy-D-arabino-heptonate 7-phosphate. Phosphoenolpyruvate + D-Erythrose 4-phosphate + H2O <=> 2-Dehydro-3-deoxy-D-arabino-heptonate 7-phosphate + Orthophosphate (R01826, EC 2.5.1.54). Catalysed by 3-deoxy-7-phosphoheptulonate synthase: Cenrod_2385.
(2) 2-Dehydro-3-deoxy-D-arabino-heptonate 7-phosphate <=> 3-Dehydroquinate. 2-Dehydro-3-deoxy-D-arabino-heptonate 7-phosphate <=> 3-Dehydroquinate + Orthophosphate (R03083, EC 4.2.3.4). Catalysed by 3-dehydroquinate synthase: aroB (Cenrod_2605).
(3) 3-Dehydroquinate <=> 3-Dehydroshikimate. 3-Dehydroquinate <=> 3-Dehydroshikimate + H2O (R03084, EC 4.2.1.10). Catalysed by 3-dehydroquinate dehydratase I: aroD (Cenrod_1535).
(4) 3-Dehydroshikimate <=> Shikimate. Shikimate + NADP+ <=> 3-Dehydroshikimate + NADPH + H+ (R02413, EC 1.1.1.25). Catalysed by shikimate dehydrogenase: aroE (Cenrod_1584).
(5) Shikimate <=> Shikimate 3-phosphate. ATP + Shikimate <=> ADP + Shikimate 3-phosphate (R02412, EC 2.7.1.71). Catalysed by shikimate kinase: aroK (Cenrod_1491).
(6) Shikimate 3-phosphate <=> 5-O-(1-Carboxyvinyl)-3-phosphoshikimate. Phosphoenolpyruvate + Shikimate 3-phosphate <=> Orthophosphate + 5-O-(1-Carboxyvinyl)-3-phosphoshikimate (R03460, EC 2.5.1.19). Catalysed by 3-phosphoshikimate 1-carboxyvinyltransferase: aroA (Cenrod_0914).
(7) 5-O-(1-Carboxyvinyl)-3-phosphoshikimate <=> Chorismate. 5-O-(1-Carboxyvinyl)-3-phosphoshikimate <=> Chorismate + Orthophosphate (R01714, EC 4.2.3.5). Catalysed by chorismate synthase: aroC (Cenrod_1014).

UDP-MurNAc biosynthesis, Fru-6P => UDP-MurNAc (module M00995, complete in this genome)
(1) D-Fructose 6-phosphate <=> D-Glucosamine 6-phosphate. L-Glutamine + D-Fructose 6-phosphate <=> L-Glutamate + D-Glucosamine 6-phosphate (R00768, EC 2.6.1.16). Catalysed by glutamine---fructose-6-phosphate transaminase (isomerizing): glmS (Cenrod_0652).
(2) D-Glucosamine 6-phosphate <=> alpha-D-Glucosamine 1-phosphate. alpha-D-Glucosamine 1-phosphate <=> D-Glucosamine 6-phosphate (R02060, EC 5.4.2.10). Catalysed by phosphoglucosamine mutase: glmM (Cenrod_0292).
